One subsystem of KBase model GCF_000017245.1, a genome-scale metabolic model of Actinobacillus succinogenes 130Z: 3 reactions and 1 gene.
The model file names no subsystems; reactions are grouped by the subsystem or pathway that their identifiers have in BiGG, VMH, KEGG or MetaCyc, so a group may be only a fragment of its pathway.

reaction | equation | compartment | EC | gene rule | PMID
L-aspartate 1-carboxy-lyase (beta-alanine-forming) | L-Aspartate + H+ → CO2 + beta-Alanine | cytosol | 4.1.1.11, 4.1.1.15 | - | -
3-aminopropanal:NAD+ oxidoreductase | NADH + 2 H+ + beta-Alanine ⇌ H2O + NAD + 3-Aminopropanal | cytosol | 1.2.1.-, 1.2.1.19, 1.2.1.3 | ASUC_RS05560 | -
(R)-Pantoate:beta-alanine ligase (AMP-forming) | ATP + beta-Alanine + Pantoate → PPi + AMP + 2 H+ + PAN | cytosol | 6.3.2.1 | - | -

Subsystem: beta-Alanine metabolism